Glycolysis/gluconeogenesis in Prevotella timonensis 4401737 = DSM 22865 = JCM 15640
Subsystem of AGORA 1.03 Prevotella timonensis 4401737 = DSM 22865 = JCM 15640, a genome-scale metabolic model of Prevotella timonensis 4401737 = DSM 22865 = JCM 15640. It holds 24 reactions and 23 genes.

reaction | equation | compartment | EC | gene rule | PMID
ENO: Enolase | D-Glycerate 2-phosphate ⇌ H2O + Phosphoenolpyruvate | cytosol | 4.2.1.11 | g.207241.CDS.1473 or g.207241.CDS.1833 | -
PYK: Pyruvate Kinase | ADP + H+ + Phosphoenolpyruvate → ATP + pyruvate | cytosol | 2.7.1.40 | g.207241.CDS.1707 | -
PPDK: Pyruvate,phosphate dikinase. | ATP + phosphate + pyruvate → AMP + H+ + Phosphoenolpyruvate + Diphosphate | cytosol | 2.7.9.1 | g.207241.CDS.1296 | -
PPS: phosphoenolpyruvate synthase | ATP + H2O + pyruvate → AMP + 2 H+ + Phosphoenolpyruvate + phosphate | cytosol | 2.7.9.2 | g.207241.CDS.786 | -
FRUK: fructose-1-phosphate kinase | ATP + D-Fructose 1-phosphate → ADP + D-Fructose 1,6-bisphosphate + H+ | cytosol | 2.7.1.56 | g.207241.CDS.1514 | -
FBA: Fructose-Bisphosphate Aldolase | D-Fructose 1,6-bisphosphate ⇌ Dihydroxyacetone phosphate + Glyceraldehyde 3-phosphate | cytosol | 4.1.2.13 | g.207241.CDS.887 | -
TPI: Triose-Phosphate Isomerase | Dihydroxyacetone phosphate ⇌ Glyceraldehyde 3-phosphate | cytosol | 5.3.1.1 | g.207241.CDS.304 | -
GAPD: Glyceraldehyde-3-Phosphate Dehydrogenase | Glyceraldehyde 3-phosphate + NAD+ + phosphate ⇌ 3-Phospho-D-glyceroyl phosphate + H+ + NADH | cytosol | 1.2.1.12, 1.2.1.59 | g.207241.CDS.77 | -
DPGM: Diphosphoglyceromutase | 3-Phospho-D-glyceroyl phosphate ⇌ 2,3-bisphosphonato-D-glycerate(5-) + H+ | cytosol | 5.4.2.4 | g.207241.CDS.373 | -
PGK: Phosphoglycerate Kinase | 3-Phospho-D-glycerate + ATP ⇌ 3-Phospho-D-glyceroyl phosphate + ADP | cytosol | 2.7.2.3 | g.207241.CDS.66 | -
FBP: Fructose-Bisphosphatase | D-Fructose 1,6-bisphosphate + H2O → D-Fructose 6-phosphate + phosphate | cytosol | 3.1.3.11 | g.207241.CDS.675 | -
G6PI3: beta-D-Glucose 6-phosphate ketol-isomerase | beta-D-glucose 6-phosphate ⇌ D-Fructose 6-phosphate | cytosol | 5.3.1.9 | g.207241.CDS.2302 | -
PFK: Phosphofructokinase | ATP + D-Fructose 6-phosphate → ADP + D-Fructose 1,6-bisphosphate + H+ | cytosol | 2.7.1.11 | g.207241.CDS.2561 | -
PFK(ppi): Pyrophosphate--fructose 6-phosphate 1-phosphotransferase, beta subunit (EC 2.7.1.90) | D-Fructose 6-phosphate + Diphosphate → D-Fructose 1,6-bisphosphate + H+ + phosphate | cytosol | - | g.207241.CDS.934 | -
PGI: Glucose-6-Phosphate Isomerase | D-Glucose 6-phosphate ⇌ D-Fructose 6-phosphate | cytosol | 5.3.1.9 | g.207241.CDS.2302 | -
GALM1r: aldose 1-epimerase (glucose), reversible | beta D-glucose ⇌ D-glucose | cytosol | - | g.207241.CDS.1273 or g.207241.CDS.1849 | -
HEX1: Hexokinase (D-Glucose:ATP) | ATP + D-glucose → ADP + D-Glucose 6-phosphate + H+ | cytosol | 2.7.1.1, 2.7.1.2 | g.207241.CDS.1439 or g.207241.CDS.2021 | -
G6PI: alpha-D-Glucose 6-phosphate ketol-isomerase | D-Glucose 6-phosphate ⇌ beta-D-glucose 6-phosphate | cytosol | 5.1.3.15, 5.3.1.9 | g.207241.CDS.2302 | -
PGMT2: phosphoglucomutase | beta D-Glucose 1-phosphate ⇌ beta-D-glucose 6-phosphate | cytosol | - | g.207241.CDS.2174 or g.207241.CDS.2174 | -
PGMT: Phosphoglucomutase | D-Glucose 1-phosphate ⇌ D-Glucose 6-phosphate | cytosol | 5.4.2.2, 5.4.2.5, 5.4.2.8 | g.207241.CDS.515 or g.207241.CDS.2174 | -
HEXb: ATPD-glucose 6-phosphotransferase | ATP + beta D-glucose → ADP + beta-D-glucose 6-phosphate + H+ | cytosol | - | g.207241.CDS.2021 or g.207241.CDS.1439 | -
PDHc: pyruvate dehydrogenase (dihydrolipoamide dehydrogenase) | dihydrolipoamide + NAD+ → H+ + lipoamide + NADH | cytosol | - | g.207241.CDS.303 | -
PFK_2: Phosphofructokinase | ATP + D-Tagatose 6-phosphate → ADP + H+ + D-Tagatose 1,6-biphosphate | cytosol | 2.7.1.11, 2.7.1.144, 2.7.1.56 | g.207241.CDS.2561 or g.207241.CDS.1514 | -
PGM: Phosphoglycerate Mutase | D-Glycerate 2-phosphate ⇌ 3-Phospho-D-glycerate | cytosol | 5.4.2.1, 5.4.2.11, 5.4.2.12 | g.207241.CDS.2608 | -

Genes: g.207241.CDS.373, g.207241.CDS.1473, g.207241.CDS.1833, g.207241.CDS.887, g.207241.CDS.675, g.207241.CDS.1514, g.207241.CDS.2302, g.207241.CDS.1273, g.207241.CDS.1849, g.207241.CDS.77, g.207241.CDS.1439, g.207241.CDS.2021, g.207241.CDS.303, g.207241.CDS.2561, g.207241.CDS.934, g.207241.CDS.66, g.207241.CDS.2608, g.207241.CDS.515, g.207241.CDS.2174, g.207241.CDS.1296, g.207241.CDS.786, g.207241.CDS.1707, g.207241.CDS.304